One subsystem of AGORA2 Escherichia coli W, a genome-scale metabolic model of Escherichia coli W, version 2.01: 28 reactions and 17 genes.

1. oxidoreductase, EC 1.14.13.-
   2-Octaprenyl-3-methyl-6-methoxy-1,4-benzoquinone + NADPH + O2 → H2O + NADP+ + 2-Octaprenyl-3-methyl-5-hydroxy-6-methoxy-1,4-benzoquinone  (cytosol)
   Genes: 566546.4.724_16.peg

2. 3-demethylubiquinone-9 3-o-methyltransferase, EC 2.1.1.64
   S-Adenosyl-L-methionine + 2-Octaprenyl-3-methyl-5-hydroxy-6-methoxy-1,4-benzoquinone ⇌ S-Adenosyl-L-homocysteine + Ubiquinone-8  (cytosol)
   Genes: 566546.4.2408_11.peg or 566546.4.2408_11.peg

3. S-adenosylmethione,2-demthylmenaquinone methyltransferase (menaquinone 7)
   S-Adenosyl-L-homocysteine + Menaquinol 7 + NADP+ → 2-Demethylmenaquinone 7 + S-Adenosyl-L-methionine + NADPH  (cytosol)

4. 1,4-dihydroxy-2-naphthoate polyprenyltransferase, EC 2.5.1.74
   2-Demethylmenaquinone 7 + CO2 + NADH + Diphosphate → 1,4-Dihydroxy-2-naphthoate + all-trans-Heptaprenyl diphosphate + NAD+  (cytosol)

5. 1,4-dihydroxy-2-naphthoate octaprenyltransferase
   1,4-Dihydroxy-2-naphthoate + all-trans-Octaprenyl diphosphate → 2-Demethylmenaquinone 8 + CO2 + H+ + Diphosphate  (cytosol)
   Genes: 566546.4.4225.peg

6. S-adenosylmethione:2-demthylmenaquinone methyltransferase (menaquinone 8)
   2-Demethylmenaquinone 8 + S-Adenosyl-L-methionine ⇌ S-Adenosyl-L-homocysteine + H+ + Menaquinone 8  (cytosol)
   Genes: 566546.4.4079.peg

7. 1,4-dihydroxy-2-naphthoate octaprenyltransferase, EC 2.5.1.74
   1,4-Dihydroxy-2-naphthoate + H+ + all-trans-Octaprenyl diphosphate → 2-Demethylmenaquinol 8 + CO2 + Diphosphate  (cytosol)

8. S-adenosylmethione:2-demthylmenaquinole methyltransferase (menaquinone 8), EC 2.1.1.163
   2-Demethylmenaquinol 8 + S-Adenosyl-L-methionine → S-Adenosyl-L-homocysteine + H+ + Menaquinol 8  (cytosol)

9. 3-Dimethylubiquinonol 3-methyltransferase, EC 2.1.1.64
   2-Octaprenyl-3-methyl-5-hydroxy-6-methoxy-1,4-benzoquinol + S-Adenosyl-L-methionine → S-Adenosyl-L-homocysteine + H+ + Ubiquinol-8  (cytosol)

10. 2-octaprenyl-6-hydroxyphenol methylase, EC 2.1.1.222, 2.1.1.64
   2-Octaprenyl-6-hydroxyphenol + S-Adenosyl-L-methionine → 2-Octaprenyl-6-methoxyphenol + S-Adenosyl-L-homocysteine + H+  (cytosol)
   Genes: 566546.4.2408_11.peg or 566546.4.2408_11.peg

11. 2-octaprenyl-6-methoxyphenol hydroxylase, EC 1.14.13.-
   2-Octaprenyl-6-methoxyphenol + O2 → 2-Octaprenyl-6-methoxy-1,4-benzoquinone + H2O  (cytosol)
   Genes: 566546.4.3123.peg

12. 2-octaprenyl-6-methoxyphenol hydroxylase (anaerobic), EC 1.14.13.-
   2-Octaprenyl-6-methoxyphenol + 2 ATP + 3 H2O + NAD+ → 2-Octaprenyl-6-methoxy-1,4-benzoquinol + 2 ADP + 3 H+ + NADH + 2 phosphate  (cytosol)

13. 2-Octaprenyl-6-methoxy-benzoquinol methylase, EC 2.1.1.201
   2-Octaprenyl-6-methoxy-1,4-benzoquinol + S-Adenosyl-L-methionine → 2-Octaprenyl-3-methyl-6-methoxy- 1,4-benzoquinol + S-Adenosyl-L-homocysteine + H+  (cytosol)

14. 2-Octaprenyl-3-methyl-6-methoxy-1,4-benzoquinol hydroxylase (anaerobic), EC 1.14.13.-
   2-Octaprenyl-3-methyl-6-methoxy- 1,4-benzoquinol + 2 ATP + 3 H2O + NAD+ → 2-Octaprenyl-3-methyl-5-hydroxy-6-methoxy-1,4-benzoquinol + 2 ADP + 3 H+ + NADH + 2 phosphate  (cytosol)

15. Chorismate pyruvate lyase, EC 4.1.3.40
   chorismate → 4-hydroxybenzoate + Pyruvate  (cytosol)
   Genes: 566546.4.4335_1.peg

16. Hydroxybenzoate octaprenyltransferase, EC 2.5.1.39
   4-hydroxybenzoate + all-trans-Octaprenyl diphosphate → 3-Octaprenyl-4-hydroxybenzoate + Diphosphate  (cytosol)
   Genes: 566546.4.4336_4.peg

17. Octaprenyl-hydroxybenzoate decarboxylase, EC 4.1.1.-
   3-Octaprenyl-4-hydroxybenzoate + H+ → 2-Octaprenylphenol + CO2  (cytosol)
   Genes: 566546.4.4088_6.peg

18. R04987, EC 1.14.13.-
   2-Octaprenylphenol + H+ + NADPH + O2 → 2-Octaprenyl-6-hydroxyphenol + H2O + NADP+  (cytosol)
   Genes: 566546.4.3122.peg

19. 2-Octaprenylphenol hydroxylase (anaerobic)
   2-Octaprenylphenol + 2 ATP + 3 H2O + NAD+ → 2-Octaprenyl-6-hydroxyphenol + 2 ADP + 3 H+ + NADH + 2 phosphate  (cytosol)

20. 2 succinyl 6 hydroxy 2 4 cyclohexadiene 1 carboxylate synthase, EC 4.2.99.20, 2.2.1.9
   2-Oxoglutarate + H+ + Isochorismate ⇌ 2-Succinyl-6-hydroxy-2,4-cyclohexadiene-1-carboxylate + CO2 + Pyruvate  (cytosol)

21. O-succinylbenzoate-CoA synthase, EC 4.2.1.-
   2-Succinyl-6-hydroxy-2,4-cyclohexadiene-1-carboxylate → H2O + o-Succinylbenzoate  (cytosol)
   Genes: 566546.4.2435.peg

22. o-succinylbenzoate-CoA ligase, EC 6.2.1.26
   ATP + CoA + o-Succinylbenzoate → AMP + Diphosphate + O-Succinylbenzoyl-CoA  (cytosol)
   Genes: 566546.4.2434.peg

23. 1,4-dihydroxy-2-naphthoyl-CoA synthase
   H+ + O-Succinylbenzoyl-CoA → 1,4-Dihydroxy-2-naphthoyl-CoA + H2O  (cytosol)
   Genes: WFL_RS12595

24. 1,4-dihydroxy-2-naphthoyl-CoA hydrolase
   1,4-Dihydroxy-2-naphthoyl-CoA + H2O → CoA + 1,4-Dihydroxy-2-naphthoate + H+  (cytosol)
   Genes: 566546.4.1841.peg

25. naphthoate synthase, EC 4.1.3.36
   O-Succinylbenzoyl-CoA → CoA + 1,4-Dihydroxy-2-naphthoate  (cytosol)
   Genes: 566546.4.2436.peg

26. isochorismate synthase, EC 5.4.99.6
   chorismate ⇌ Isochorismate  (cytosol)
   Genes: 566546.4.2439.peg

27. 2-succinyl-5-enolpyruvyl-6-hydroxy-3-cyclohexene-1-carboxylic-acid synthase, EC 2.2.1.9
   2-Oxoglutarate + H+ + Isochorismate → 2-Succinyl-5-enolpyruvyl-6-hydroxy-3-cyclohexene-1-carboxylate + CO2  (cytosol)
   Genes: 566546.4.2438.peg

28. 2-succinyl-6-hydroxy-2,4-cyclohexadiene-1-carboxylate synthase, EC 4.2.99.20
   2-Succinyl-5-enolpyruvyl-6-hydroxy-3-cyclohexene-1-carboxylate → 2-Succinyl-6-hydroxy-2,4-cyclohexadiene-1-carboxylate + Pyruvate  (cytosol)
   Genes: 566546.4.2437.peg

Genes: 566546.4.724_16.peg, 566546.4.3123.peg, 566546.4.4079.peg, 566546.4.4335_1.peg, 566546.4.4225.peg, WFL_RS12595, 566546.4.2408_11.peg, 566546.4.4336_4.peg, 566546.4.2439.peg, 566546.4.1841.peg, 566546.4.3122.peg, 566546.4.2436.peg, 566546.4.4088_6.peg, 566546.4.2438.peg, 566546.4.2437.peg, 566546.4.2434.peg, 566546.4.2435.peg

Subsystem: Ubiquinone and other terpenoid-quinone biosynthesis